One subsystem of EMBL GEMs Bacillus clausii KSM K16, a genome-scale metabolic model of Bacillus clausii KSM K16: 16 reactions and 19 genes.
The model file names no subsystems; reactions are grouped by the subsystem or pathway that their identifiers have in BiGG, VMH, KEGG or MetaCyc, so a group may be only a fragment of its pathway.

1. Aldehyde dehydrogenase  propanal  NAD
   H2O + NAD+ + Propanal → 2 H+ + NADH + Propionate (n-C3:0)  (cytosol)
   Genes: WP_011244911.1

2. Aldehyde dehydrogenase  aminoacetaldehyde  NAD
   H2O + NAD+ + Aminoacetaldehyde → Glycine + H+ + NADH  (cytosol)
   Genes: WP_011244911.1

3. Aldehyde dehydrogenase  hexanal  NAD, EC 1.2.1.3, 1.2.1.36, 1.2.1.48
   H2O + NAD+ + Hexanal → 2 H+ + Hexanoate (n-C6:0) + NADH  (cytosol)
   Genes: WP_011244911.1

4. Arabinose reductase, EC 1.1.1.2, 1.1.1.21
   L-Arabinose + H+ + NADPH ⇌ NADP+ + L Arabinitol  (cytosol)
   Genes: WP_011246953.1

5. Beta glucosidase  cellobiose, EC 3.2.1.21, 3.2.1.74
   H2O + Cellobiose → 2 D-Glucose  (extracellular space)
   Genes: WP_011248626.1

6. Beta glucosidase  methyl alpha D glucoside, EC 3.2.1.21
   H2O + Alpha Methyl D glucoside → D-Glucose + Methanol  (extracellular space)
   Genes: WP_011248626.1

7. Beta glucosidase, EC 3.2.1.21
   H2O + Beta Methylglucoside → D-Glucose + Methanol  (extracellular space)
   Genes: WP_011248626.1

8. Glyoxalate carboligase, EC 4.1.1.47
   2 Glyoxylate + H+ → CO2 + 2 Hydroxy 3 oxopropanoate  (cytosol)

9. 2 hydroxy 3 oxopropionate reductase  NAD, EC 1.1.1, 1.1.1.60
   (R)-Glycerate + NAD+ ⇌ H+ + NADH + 2 Hydroxy 3 oxopropanoate  (cytosol)
   Genes: WP_011248645.1

10. Gluconokinase, EC 2.7.1.12
   ATP + D Gluconate → 6-Phospho-D-gluconate + ADP + H+  (cytosol)
   Genes: WP_011246843.1

11. Inositol catabolic reactions  lumped
   ATP + 2-Inosose → ADP + Dihydroxyacetone phosphate + 2 H+ + Malonate semialdehyde  (cytosol)
   Genes: WP_011245284.1 and iolC [WP_011245285_1] and WP_011245286.1 and WP_011245287.1 and WP_011245289.1

12. Alpha N arabinofuranosidase
   3 H2O + Alpha L Arabinan → 3 L-Arabinose  (extracellular space)
   Genes: WP_011248210.1 or WP_099045559.1

13. Methyl cis aconitase
   2-Methylcitrate ⇌ Methylisocitrate  (cytosol)
   Genes: WP_011246649.1

14. Salicin 6 phosphate glucohydrolase, EC 3.2.1.86
   H2O + Salicin 6-phosphate → D-Glucose 6-phosphate + 2 Hydroxymethyl phenol  (cytosol)
   Genes: WP_011247813.1 or WP_011248507.1

15. Succinate dehydrogenase
   FADH2 [cytosol] + 2 H+ [extracellular space] + Menaquinone 7 [cytosol] → FAD [cytosol] + 2 H+ [cytosol] + Menaquinol 7 [cytosol]
   Genes: WP_011247505.1 and WP_011247506.1 and SR921_RS14240 [WP_011247507_1]

16. Tartrate decarboxylase, EC 4.1.1.73
   H+ + L-tartrate → CO2 + (R)-Glycerate  (cytosol)
   Genes: WP_011245696.1

Genes: WP_011244911.1, WP_011246953.1, WP_011248626.1, WP_011246843.1, WP_011248645.1, WP_011245284.1, iolC, WP_011245286.1, WP_011245287.1, WP_011245289.1, WP_011248210.1, WP_099045559.1, WP_011246649.1, WP_011247813.1, WP_011248507.1, WP_011247505.1, WP_011247506.1, SR921_RS14240, WP_011245696.1

Subsystem: Carbohydrates and related molecules